Cardiolipin Biosynthesis CL(a-15:0/17:0/i-18:0/21:0) (SMP0302582)

Organism: Mus musculus
Category: Metabolite Pathway / Metabolic

Description
Cardiolipin (CL) is an important component of the inner mitochondrial membrane where it constitutes about 20% of the total lipid composition. It is essential for the optimal function of numerous enzymes that are involved in mitochondrial energy metabolism (Wikipedia). Cardiolipin biosynthesis occurs mainly in the mitochondria, but there also exists an alternative synthesis route for CDP-diacylglycerol that takes place in the endoplasmic reticulum. This second route may supplement this pathway. All membrane-localized enzymes are coloured dark green in the image. First, dihydroxyacetone phosphate (or glycerone phosphate) from glycolysis is used by the cytosolic enzyme glycerol-3-phosphate dehydrogenase [NAD(+)] to synthesize sn-glycerol 3-phosphate. Second, the mitochondrial outer membrane enzyme glycerol-3-phosphate acyltransferase esterifies an acyl-group to the sn-1 position of sn-glycerol 3-phosphate to form 1-acyl-sn-glycerol 3-phosphate (lysophosphatidic acid or LPA). Third, the enzyme 1-acyl-sn-glycerol-3-phosphate acyltransferase converts LPA into phosphatidic acid (PA or 1,2-diacyl-sn-glycerol 3-phosphate) by esterifying an acyl-group to the sn-2 position of the glycerol backbone. PA is then transferred to the inner mitochondrial membrane to continue cardiolipin synthesis. Fourth, magnesium-dependent phosphatidate cytidylyltransferase catalyzes the conversion of PA into CDP-diacylglycerol. Fifth, CDP-diacylglycerol--glycerol-3-phosphate 3-phosphatidyltransferase synthesizes phosphatidylglycerophosphate (PGP). Sixth, phosphatidylglycerophosphatase and protein-tyrosine phosphatase dephosphorylates PGP to form phosphatidylglycerol (PG). Last, cardiolipin synthase catalyzes the synthesis of cardiolipin by transferring a phosphatidyl group from a second CDP-diacylglycerol to PG. It requires a divalent metal cation cofactor.

References
PMID 3027100, PMID 3755721, PMID 3015943, PMID 1721057, PMID 16682971, PMID 16141072